Enterobacter-Hormaechei (paromita98/RECONSTRUCTION-OF-GENOME-SCALE-METABOLIC-MODEL): L-threonine degradation III (to methylglyoxal)
Organism: Enterobacter hormaechei
10 reactions and 2 genes.

1. L-Threonine:NAD+ oxidoreductase (rxn01068_c0), EC 1.1.1.103
   NAD + L-Threonine -> H+ + NADH + L-2-Amino-acetoacetate  (cytosol)
   Genes: NZ_CP035385_1_148385_149407

2. Tyramine:oxygen oxidoreductase(deaminating)(flavin-containing) (rxn01715_c0), EC 1.4.3.21, 1.4.3.4, 1.4.3.9
   H2O + O2 + Tyramine -> H2O2 + NH3 + 4-Hydroxyphenylacetaldehyde  (cytosol)
   Genes: NZ_CP035385_1_2216473_2214236

3. Aminoacetone:oxygen oxidoreductase(deaminating)(flavin-containing) (rxn01833_c0), EC 1.4.3.21, 1.4.3.4, 1.4.3.9
   H2O + O2 + Aminoacetone -> H2O2 + NH3 + 2-Oxopropanal  (cytosol)
   Genes: NZ_CP035385_1_2216473_2214236

4. Phenethylamine:oxygen oxidoreductase (deaminating) (rxn01903_c0), EC 1.4.3.21, 1.4.3.4, 1.4.3.9
   H2O + O2 + Phenethylamine -> H2O2 + NH3 + alpha-Tolualdehyde  (cytosol)
   Genes: NZ_CP035385_1_2216473_2214236

5. primary-amine oxidase (rxn02250_c0), EC 1.4.3.21
   H2O + O2 + 1,3-Propanediamine -> H2O2 + NH3 + 3-Aminopropanal  (cytosol)
   Genes: NZ_CP035385_1_2216473_2214236

6. primary-amine oxidase (rxn02828_c0), EC 1.4.3.21
   O2 + N-Methylputrescine -> H2O2 + NH3 + 1-Methylpyrrolinium  (cytosol)
   Genes: NZ_CP035385_1_2216473_2214236

7. 4-(2-Aminoethyl)-1,2-benzenediol:oxygen oxidoreductase(deaminating)(flavin-containing) (rxn02993_c0), EC 1.4.3.21, 1.4.3.4, 1.4.3.9
   H2O + O2 + Dopamine -> H2O2 + NH3 + Protocatechuatealdehyde  (cytosol)
   Genes: NZ_CP035385_1_2216473_2214236

8. rxn03639 (rxn03639_c0), EC 1.4.3.21
   H2O + O2 + N-Methylputrescine -> H2O2 + NH3 + 4-Methylaminobutanal  (cytosol)
   Genes: NZ_CP035385_1_2216473_2214236

9. methylamine:oxygen oxidoreductase (deaminating) (copper-containing) (rxn04140_c0), EC 1.4.3.21
   H2O + O2 + Methanamine -> H2O2 + NH3 + Formaldehyde  (cytosol)
   Genes: NZ_CP035385_1_2216473_2214236

10. primary-amine oxidase (rxn04571_c0), EC 1.4.3.21
   H2O + O2 + Cadaverine -> H2O2 + NH3 + 5-Aminopentanal  (cytosol)
   Genes: NZ_CP035385_1_2216473_2214236